One subsystem of agita_genomic (mishakula-group/Dechloromonas_agitata_GSM), a genome-scale metabolic model of an organism or community that the file does not name: 3 reactions and 2 genes.

reaction | equation | compartment | EC | gene rule | PMID
Glycolate:NAD+ oxidoreductase | NAD-c0 + Glycolate-c0 → H+-c0 + Glyoxalate-c0 + NADH-c0 | cytosol | 1.1.1.29 | NZ_KI912532_1_240290_239343 | -
acetyl-CoA:glyoxylate C-acetyltransferase (thioester-hydrolysing, carboxymethyl-forming) | H2O-c0 + Glyoxalate-c0 + Acetyl-CoA-c0 → H+-c0 + CoA-c0 + L-Malate-c0 | cytosol | 2.3.3.9, 4.1.3.2 | NZ_KI912532_1_3469975_3471546 | -
D-Glycerate:NAD+ 2-oxidoreductase | NAD-c0 + Glycerate-c0 ⇌ H+-c0 + NADH-c0 + Hydroxypyruvate-c0 | cytosol | 1.1.1.81 | NZ_KI912532_1_240290_239343 | -

Subsystem: D-xylose degradation IV